Transport in Faecalibacterium prausnitzii 8 (metagenomic species pangenome msp_0345)
Subsystem of Gut microbiome atlas model msp_0345, a genome-scale metabolic model of Faecalibacterium prausnitzii 8 (metagenomic species pangenome msp_0345). It holds 156 reactions.
The model file names no subsystems; reactions are grouped by the subsystem or pathway that their identifiers have in BiGG, VMH, KEGG or MetaCyc, so a group may be only a fragment of its pathway.

1. t_Cl
   Cl- [boundary] <=> Cl- [cytosol]

2. t_Sulfate
   Sulfate [boundary] <=> Sulfate [cytosol]

3. t_Cu2+
   Cu2+ [boundary] <=> Cu2+ [cytosol]

4. t_Mg
   Mg [boundary] <=> Mg [cytosol]

5. t_Ca2+
   Ca2+ [boundary] <=> Ca2+ [cytosol]

6. t_NH3
   NH3 [boundary] <=> NH3 [cytosol]

7. t_H2O
   H2O [boundary] <=> H2O [cytosol]

8. t_Biomass
   Biomass [boundary] <=> Biomass [cytosol]

9. t_Butyrate
   Butyrate [boundary] <=> Butyrate [cytosol]

10. t_D-Lactate
   D-Lactate [boundary] <=> D-Lactate [cytosol]

11. t_Ethanol
   Ethanol [boundary] <=> Ethanol [cytosol]

12. t_Formate
   Formate [boundary] <=> Formate [cytosol]

13. t_H2
   H2 [boundary] <=> H2 [cytosol]

14. t_L-Lactate
   L-Lactate [boundary] <=> L-Lactate [cytosol]

15. t_Nitrite
   Nitrite [boundary] <=> Nitrite [cytosol]

16. t_Phosphate
   Phosphate [boundary] <=> Phosphate [cytosol]

17. t_Propionate
   Propionate [boundary] <=> Propionate [cytosol]

18. t_O2
   O2 [boundary] <=> O2 [cytosol]

19. t_D-Glucose
   D-Glucose [boundary] <=> D-Glucose [cytosol]

20. t_CO2
   CO2 [boundary] <=> CO2 [cytosol]

21. t_Acetate
   Acetate [boundary] <=> Acetate [cytosol]

22. t_Succinate
   Succinate [boundary] <=> Succinate [cytosol]

23. t_(S,S)-2,3-Butanediol
   (S,S)-2,3-Butanediol [boundary] <=> (S,S)-2,3-Butanediol [cytosol]

24. t_H2S
   H2S [boundary] <=> H2S [cytosol]

25. t_Fe2
   Fe2+ [boundary] <=> Fe2+ [cytosol]

26. t_fe3
   fe3 [boundary] <=> fe3 [cytosol]

27. t_Acetaldehyde
   Acetaldehyde [boundary] <=> Acetaldehyde [cytosol]

28. t_Adenosine
   Adenosine [boundary] <=> Adenosine [cytosol]

29. t_AMP
   AMP [boundary] <=> AMP [cytosol]

30. t_Amylotriose
   Amylotriose [boundary] <=> Amylotriose [cytosol]

31. t_BIOT
   BIOT [boundary] <=> BIOT [cytosol]

32. t_Choline
   Choline [boundary] <=> Choline [cytosol]

33. t_Cytidine
   Cytidine [boundary] <=> Cytidine [cytosol]

34. t_Cytosine
   Cytosine [boundary] <=> Cytosine [cytosol]

35. t_DAlanine
   D-Alanine [boundary] <=> D-Alanine [cytosol]

36. t_Deoxyadenosine
   Deoxyadenosine [boundary] <=> Deoxyadenosine [cytosol]

37. t_Deoxycytidine
   Deoxycytidine [boundary] <=> Deoxycytidine [cytosol]

38. t_Deoxyguanosine
   Deoxyguanosine [boundary] <=> Deoxyguanosine [cytosol]

39. t_Deoxyinosine
   Deoxyinosine [boundary] <=> Deoxyinosine [cytosol]

40. t_Deoxyuridine
   Deoxyuridine [boundary] <=> Deoxyuridine [cytosol]

41. t_DRibose
   D-Ribose [boundary] <=> D-Ribose [cytosol]

42. t_DSerine
   D-Serine [boundary] <=> D-Serine [cytosol]

43. t_Glycerol
   Glycerol [boundary] <=> Glycerol [cytosol]

44. t_GSH
   GSH [boundary] <=> GSH [cytosol]

45. t_Guanine
   Guanine [boundary] <=> Guanine [cytosol]

46. t_H2S2O3
   H2S2O3 [boundary] <=> H2S2O3 [cytosol]

47. t_Heme
   Heme [boundary] <=> Heme [cytosol]

48. t_Homocysteine
   Homocysteine [boundary] <=> Homocysteine [cytosol]

49. t_HYXN
   HYXN [boundary] <=> HYXN [cytosol]

50. t_Inosine
   Inosine [boundary] <=> Inosine [cytosol]

51. t_LACT
   LACT [boundary] <=> LACT [cytosol]

52. t_LAlanine
   L-Alanine [boundary] <=> L-Alanine [cytosol]

53. t_LArabinose
   L-Arabinose [boundary] <=> L-Arabinose [cytosol]

54. t_LArginine
   L-Arginine [boundary] <=> L-Arginine [cytosol]

55. t_LAsparagine
   L-Asparagine [boundary] <=> L-Asparagine [cytosol]

56. t_LAspartate
   L-Aspartate [boundary] <=> L-Aspartate [cytosol]

57. t_LCysteine
   L-Cysteine [boundary] <=> L-Cysteine [cytosol]

58. t_LGlutamate
   L-Glutamate [boundary] <=> L-Glutamate [cytosol]

59. t_LGlutamine
   L-Glutamine [boundary] <=> L-Glutamine [cytosol]

60. t_LHistidine
   L-Histidine [boundary] <=> L-Histidine [cytosol]

61. t_LInositol
   L-Inositol [boundary] <=> L-Inositol [cytosol]

62. t_LIsoleucine
   L-Isoleucine [boundary] <=> L-Isoleucine [cytosol]

63. t_LLeucine
   L-Leucine [boundary] <=> L-Leucine [cytosol]

64. t_LLysine
   L-Lysine [boundary] <=> L-Lysine [cytosol]

65. t_LMethionine
   L-Methionine [boundary] <=> L-Methionine [cytosol]

66. t_LPhenylalanine
   L-Phenylalanine [boundary] <=> L-Phenylalanine [cytosol]

67. t_LThreonine
   L-Threonine [boundary] <=> L-Threonine [cytosol]

68. t_LTryptophan
   L-Tryptophan [boundary] <=> L-Tryptophan [cytosol]

69. t_LTyrosine
   L-Tyrosine [boundary] <=> L-Tyrosine [cytosol]

70. t_LValine
   L-Valine [boundary] <=> L-Valine [cytosol]

71. t_Maltose
   Maltose [boundary] <=> Maltose [cytosol]

72. t_Niacin
   Niacin [boundary] <=> Niacin [cytosol]

73. t_Ornithine
   Ornithine [boundary] <=> Ornithine [cytosol]

74. t_PPi
   PPi [boundary] <=> PPi [cytosol]

75. t_Pyridoxol
   Pyridoxol [boundary] <=> Pyridoxol [cytosol]

76. t_XAN
   XAN [boundary] <=> XAN [cytosol]

77. t_5Deoxyadenosine
   5'-Deoxyadenosine [boundary] <=> 5'-Deoxyadenosine [cytosol]

78. t_Acetoacetate
   Acetoacetate [boundary] <=> Acetoacetate [cytosol]

79. t_Calomide
   Calomide [boundary] <=> Calomide [cytosol]

80. t_Carnosine
   Carnosine [boundary] <=> Carnosine [cytosol]

81. t_Cbl
   Cbl [boundary] <=> Cbl [cytosol]

82. t_Citrate
   Citrate [boundary] <=> Citrate [cytosol]

83. t_CysGly
   Cys-Gly [boundary] <=> Cys-Gly [cytosol]

84. t_Dulcose
   Dulcose [boundary] <=> Dulcose [cytosol]

85. t_Glycine
   Glycine [boundary] <=> Glycine [cytosol]

86. t_Glycolaldehyde
   Glycolaldehyde [boundary] <=> Glycolaldehyde [cytosol]

87. t_LProline
   L-Proline [boundary] <=> L-Proline [cytosol]

88. t_Maltohexaose
   Maltohexaose [boundary] <=> Maltohexaose [cytosol]

89. t_Methanol
   Methanol [boundary] <=> Methanol [cytosol]

90. t_NAcetylDglucosamine
   N-Acetyl-D-glucosamine [boundary] <=> N-Acetyl-D-glucosamine [cytosol]

91. t_PM
   PM [boundary] <=> PM [cytosol]

92. t_Putrescine
   Putrescine [boundary] <=> Putrescine [cytosol]

93. t_Pyridoxal
   Pyridoxal [boundary] <=> Pyridoxal [cytosol]

94. t_Riboflavin
   Riboflavin [boundary] <=> Riboflavin [cytosol]

95. t_Salicin
   Salicin [boundary] <=> Salicin [cytosol]

96. t_Sorbitol
   Sorbitol [boundary] <=> Sorbitol [cytosol]

97. t_Spermidine
   Spermidine [boundary] <=> Spermidine [cytosol]

98. t_Sucrose
   Sucrose [boundary] <=> Sucrose [cytosol]

99. t_Taurine
   Taurine [boundary] <=> Taurine [cytosol]

100. t_Thiamin
   Thiamin [boundary] <=> Thiamin [cytosol]

101. t_Thymidine
   Thymidine [boundary] <=> Thymidine [cytosol]

102. t_TRHL
   TRHL [boundary] <=> TRHL [cytosol]

103. t_Uracil
   Uracil [boundary] <=> Uracil [cytosol]

104. t_Uridine
   Uridine [boundary] <=> Uridine [cytosol]

105. t_Ursin
   Ursin [boundary] <=> Ursin [cytosol]

106. t_Mn2+
   Mn2+ [boundary] <=> Mn2+ [cytosol]

107. t_Fumarate
   Fumarate [boundary] <=> Fumarate [cytosol]

108. t_Oxidized glutathione
   Oxidized glutathione [boundary] <=> Oxidized glutathione [cytosol]

109. t_Adenine
   Adenine [boundary] <=> Adenine [cytosol]

110. t_Nicotinamide
   Nicotinamide [boundary] <=> Nicotinamide [cytosol]

111. t_Co2+
   Co2+ [boundary] <=> Co2+ [cytosol]

112. t_D-Glutamate
   D-Glutamate [boundary] <=> D-Glutamate [cytosol]

113. t_Chorismate
   Chorismate [boundary] <=> Chorismate [cytosol]

114. t_Folate
   Folate [boundary] <=> Folate [cytosol]

115. t_N-Acetyl-D-mannosamine
   N-Acetyl-D-mannosamine [boundary] <=> N-Acetyl-D-mannosamine [cytosol]

116. t_Siroheme
   Siroheme [boundary] <=> Siroheme [cytosol]

117. t_Menaquinone 7
   Menaquinone 7 [boundary] <=> Menaquinone 7 [cytosol]

118. NADH dehydrogenase (menaquinone-7 & 4 protons) (rxn13727), EC 1.6.5.3
   NADH [cytosol] + 5 H+ [cytosol] + Menaquinone 7 [cytosol] => NAD [cytosol] + mql7 [cytosol] + 4 H+ [extracellularC]

119. NADH dehydrogenase (Menaquinone 7 & 2 protons) (rxn12665)
   NADH [cytosol] + 3 H+ [cytosol] + Menaquinone 7 [cytosol] => NAD [cytosol] + mql7 [cytosol] + 2 H+ [extracellularC]

120. t_2-Demethylmenaquinone 8
   2-Demethylmenaquinone 8 [boundary] <=> 2-Demethylmenaquinone 8 [cytosol]

121. NADH dehydrogenase (demethylmenaquinone-8 & 3 protons) (periplasm) (rxn08974), EC 1.6.5.3
   NADH [cytosol] + 2-Demethylmenaquinone 8 [cytosol] + H+ [extracellularC] => NAD [cytosol] + 2-Demethylmenaquinol 8 [cytosol]

122. NADH dehydrogenase (demethylmenaquinone-8 & 2.8 protons) (rxn10124), EC 1.6.5.3
   NADH [cytosol] + 3.8 H+ [cytosol] + 2-Demethylmenaquinone 8 [cytosol] => NAD [cytosol] + 2-Demethylmenaquinol 8 [cytosol] + 2.8 H+ [extracellularC]

123. t_Menaquinone 8
   Menaquinone 8 [boundary] <=> Menaquinone 8 [cytosol]

124. NADH dehydrogenase (menaquinone-8 & 3 protons) (periplasm) (rxn08973), EC 1.6.5.3
   NADH [cytosol] + 4 H+ [cytosol] + Menaquinone 8 [cytosol] => NAD [cytosol] + Menaquinol 8 [cytosol] + 3 H+ [extracellularC]

125. NADH dehydrogenase (menaquinone-8 & 2 protons) (rxn10123), EC 1.6.5.3
   NADH [cytosol] + 3 H+ [cytosol] + Menaquinone 8 [cytosol] => NAD [cytosol] + Menaquinol 8 [cytosol] + 2 H+ [extracellularC]

126. t_Ubiquinone-8
   Ubiquinone-8 [boundary] <=> Ubiquinone-8 [cytosol]

127. t_2-Oxobutyrate
   2-Oxobutyrate [boundary] <=> 2-Oxobutyrate [cytosol]

128. t_3MOP
   3MOP [boundary] <=> 3MOP [cytosol]

129. t_ABEE
   ABEE [boundary] <=> ABEE [cytosol]

130. t_Neu5Ac
   Neu5Ac [boundary] <=> Neu5Ac [cytosol]

131. t_Glycerol-3-phosphate
   Glycerol-3-phosphate [boundary] <=> Glycerol-3-phosphate [cytosol]

132. t_H+
   H+ [boundary] <=> H+ [cytosol]

133. t_Nicotinamide ribonucleotide
   Nicotinamide ribonucleotide [boundary] <=> Nicotinamide ribonucleotide [cytosol]

134. t_PAN
   PAN [boundary] <=> PAN [cytosol]

135. t_Pyridoxal phosphate
   Pyridoxal phosphate [boundary] <=> Pyridoxal phosphate [cytosol]

136. t_Zn2+
   Zn2+ [boundary] <=> Zn2+ [cytosol]

137. t_1,2-Diacyl-sn-glycerol dioctadecanoyl
   1,2-Diacyl-sn-glycerol dioctadecanoyl [boundary] <=> 1,2-Diacyl-sn-glycerol dioctadecanoyl [cytosol]

138. t_meso-2,6-Diaminopimelate
   meso-2,6-Diaminopimelate [boundary] <=> meso-2,6-Diaminopimelate [cytosol]

139. t_L-Serine
   L-Serine [boundary] <=> L-Serine [cytosol]

140. t_D-Fructose
   D-Fructose [boundary] <=> D-Fructose [cytosol]

141. t_D-Mannose
   D-Mannose [boundary] <=> D-Mannose [cytosol]

142. t_L-Rhamnose
   L-Rhamnose [boundary] <=> L-Rhamnose [cytosol]

143. t_beta D-Galactose
   beta D-Galactose [boundary] <=> beta D-Galactose [cytosol]

144. t_Arabinan
   Arabinan [boundary] <=> Arabinan [cytosol]

145. t_Starch
   Starch [boundary] <=> Starch [cytosol]

146. t_octanoate
   octanoate [boundary] <=> octanoate [cytosol]

147. t_Amylose
   Amylose [boundary] <=> Amylose [cytosol]

148. t_Raffinose_Melitose
   Melitose [boundary] <=> Melitose [cytosol]

149. t_Isovaleric_acid
   Isovaleric acid [boundary] <=> Isovaleric acid [cytosol]

150. t_H2O2
   H2O2 [boundary] <=> H2O2 [cytosol]

151. NADH dehydrogenase (ubiquinone-8 & 3 protons) (periplasm) (rxn08972), EC 1.6.5.3
   NADH [cytosol] + 4 H+ [cytosol] + Ubiquinone-8 [cytosol] => NAD [cytosol] + Ubiquinol-8 [cytosol] + 3 H+ [extracellularC]

152. NADH:ubiquinone oxidoreductase (rxn06111), EC 1.6.5.3, 1.6.99.3
   QH2 [cytosol] => Q [cytosol] + 2 H+ [extracellularC]

153. NADH dehydrogenase (ubiquinone-8 & 4 protons) (rxn13726), EC 1.6.5.3
   NADH [cytosol] + 5 H+ [cytosol] + Ubiquinone-8 [cytosol] => NAD [cytosol] + Ubiquinol-8 [cytosol] + 4 H+ [extracellularC]

154. NADH dehydrogenase (methylmenaquinone-7 & 4 protons) (rxn13729), EC 1.6.5.3
   NADH [cytosol] + 5 H+ [cytosol] + methylmenaquinone 7 [cytosol] => NAD [cytosol] + methymenaquinol 7 [cytosol] + 4 H+ [extracellularC]

155. NADH dehydrogenase (ubiquinone-8 & 3.5 protons) (rxn10122), EC 1.6.5.3
   NADH [cytosol] + 4.5 H+ [cytosol] + Ubiquinone-8 [cytosol] => NAD [cytosol] + Ubiquinol-8 [cytosol] + 3.5 H+ [extracellularC]

156. t_Sulfite
   Sulfite [boundary] <=> Sulfite [cytosol]